One subsystem of Path2Models BMID000000140490, a genome-scale metabolic model of Rhodospirillum photometricum DSM 122: 4 reactions and 7 genes.
The model assigns no subsystems; reactions are grouped by the KEGG pathway of their KEGG reaction, so a group may be only a fragment of its pathway. Arrows are two-way because the pipeline did not curate directions.

reaction | equation | compartment | EC | gene rule | PMID
(S)-3-Hydroxybutanoyl-CoA hydro-lyase | H2O + crotonoyl-CoA(4-) <=> (S)-3-hydroxybutanoyl-CoA(4-) | intracellular | 4.2.1.-, 4.2.1.116, 4.2.1.17, 4.2.1.55 | RSPPHO_01357 or RSPPHO_02033 | -
(S)-3-Hydroxybutanoyl-CoA:NADP+ oxidoreductase | H(+) + acetoacetyl-CoA(4-) + NADPH <=> (S)-3-hydroxybutanoyl-CoA(4-) + NADP(+) | intracellular | 1.1.1.157, 1.1.1.35 | RSPPHO_00646 | -
Acetyl-CoA:acetyl-CoA C-acetyltransferase | CoA + acetoacetyl-CoA(4-) <=> 2 acetyl-CoA(4-) | intracellular | 2.3.1.16, 2.3.1.9 | RSPPHO_00160 or RSPPHO_00502 or RSPPHO_02420 | -
benzoate:CoA ligase (AMP-forming) | diphosphate(3-) + AMP + benzoyl-CoA <=> CoA + benzoate + ATP | intracellular | 6.2.1.25 | RSPPHO_01133 | -

Genes: RSPPHO_01357, RSPPHO_02033, RSPPHO_00160, RSPPHO_00502, RSPPHO_02420, RSPPHO_01133, RSPPHO_00646

Subsystem: Benzoate degradation